Alanine and Aspartate Metabolism in Escherichia coli str. K-12 substr. MG1655
Subsystem of reducedModel-iJO-EX_xyl-D(e)-aerobic (zakandrewking/optSwap), a genome-scale metabolic model of Escherichia coli str. K-12 substr. MG1655. It holds 9 reactions and 12 genes.

1. alanine racemase, EC 5.1.1.1
   L-Alanine → D-Alanine  (cytosol)
   Genes: dadX or alr

2. D-Amino acid dehydrogenase, EC 1.4.99.1
   D-Alanine + FAD + H2O → FADH2 + Ammonium + Pyruvate  (cytosol)
   Genes: dadA

3. L-alanine transaminase, EC 2.6.1.2
   2-Oxoglutarate + L-Alanine ⇌ L-Glutamate + Pyruvate  (cytosol)
   Genes: alaA or alaC

4. aspartate transaminase, EC 2.6.1.1
   L-Glutamate + Oxaloacetate → 2-Oxoglutarate + L-Aspartate  (cytosol)
   Genes: aspC

5. asparagine synthase (glutamine-hydrolysing), EC 6.3.5.4
   L-Aspartate + ATP + L-Glutamine + H2O → AMP + L-Asparagine + L-Glutamate + H+ + Diphosphate  (cytosol)
   Genes: asnB

6. L-asparaginase, EC 3.5.1.1, 3.5.1.38, 3.5.5.4
   L-Asparagine + H2O → L-Aspartate + Ammonium  (cytosol)
   Genes: ansA or iaaA

7. asparagine synthetase, EC 6.3.1.1, 6.3.5.4
   L-Aspartate + ATP + Ammonium → AMP + L-Asparagine + H+ + Diphosphate  (cytosol)
   Genes: asnA

8. L-aspartase, EC 4.3.1.1
   L-Aspartate → Fumarate + Ammonium  (cytosol)
   Genes: aspA

9. L-asparaginase, EC 3.5.1.1, 3.5.1.38, 3.5.5.4
   L-Asparagine + H2O → L-Aspartate + Ammonium  (periplasm)
   Genes: ansB